# Methane metabolism - Lacticaseibacillus rhamnosus Lc 705
KEGG pathway lrl00680
Organism: Lacticaseibacillus rhamnosus Lc 705 (Prokaryotes > Bacteria > Bacilli > Lacticaseibacillus)
The steps and any description are KEGG's general ones. This genome's genes are matched to them by orthology.
Class: Metabolism > Energy metabolism

[Formaldehyde assimilation, ribulose monophosphate pathway (module M00345, partly present)]
1. D-Ribulose 5-phosphate + Formaldehyde => D-arabino-Hex-3-ulose 6-phosphate. Reaction R05338. No gene is listed for this step.
2. D-arabino-Hex-3-ulose 6-phosphate => D-Fructose 6-phosphate. Reaction R05339. No gene is listed for this step.
3. D-Fructose 6-phosphate => D-Fructose 1,6-bisphosphate. ATP + D-Fructose 6-phosphate <=> ADP + D-Fructose 1,6-bisphosphate (R00756, EC 2.7.1.11). Catalysed by 6-phosphofructokinase 1: pfkA (LC705_01389).
4. D-Fructose 1,6-bisphosphate <=> D-Glyceraldehyde 3-phosphate. D-Fructose 1,6-bisphosphate <=> Glycerone phosphate + D-Glyceraldehyde 3-phosphate (R01068, EC 4.1.2.13). Catalysed by fructose-bisphosphate aldolase, class II: fbaA (LC705_00182), fbaA (LC705_00390), gatY (LC705_00403), sorG (LC705_00412), gatY (LC705_00449), fba (LC705_00517).

[Further reactions]
  Glycine => L-Serine. 5,10-Methylenetetrahydrofolate + Glycine + H2O <=> Tetrahydrofolate + L-Serine (R00945, EC 2.1.2.1). Catalysed by glycine hydroxymethyltransferase: glyA (LC705_01193).
  Hydroxypyruvate => D-Glycerate. D-Glycerate + NAD+ <=> Hydroxypyruvate + NADH + H+ (R01388, EC 1.1.1.29). Catalysed by glycerate dehydrogenase: hprA (LC705_02864).
  2-Phospho-D-glycerate <=> Phosphoenolpyruvate. 2-Phospho-D-glycerate <=> Phosphoenolpyruvate + H2O (R00658, EC 4.2.1.11). Catalysed by enolase 1/2/3: eno (LC705_00989).
  Acetate <=> Acetyl phosphate. ATP + Acetate <=> ADP + Acetyl phosphate (R00315, EC 2.7.2.1). Catalysed by acetate kinase: ackA (LC705_00179), ackA (LC705_02179).
  Acetyl phosphate <=> Acetyl-CoA. Acetyl-CoA + Orthophosphate <=> CoA + Acetyl phosphate (R00230, EC 2.3.1.8). Catalysed by phosphate acetyltransferase: pta (LC705_01015).
  D-Fructose 1,6-bisphosphate => D-Fructose 6-phosphate. D-Fructose 1,6-bisphosphate + H2O <=> D-Fructose 6-phosphate + Orthophosphate (R00762, EC 3.1.3.11). Catalysed by fructose-1,6-bisphosphatase III: fbp (LC705_02031).
  3-Phospho-D-glycerate => 3-Phosphonooxypyruvate. 3-Phospho-D-glycerate + NAD+ <=> 3-Phosphonooxypyruvate + NADH + H+ (R01513, EC 1.1.1.95). Catalysed by D-3-phosphoglycerate dehydrogenase / 2-oxoglutarate reductase: serA (LC705_00400).
  L-Serine => 5,10-Methylenetetrahydromethanopterin. L-Serine + 5,6,7,8-Tetrahydromethanopterin <=> 5,10-Methylenetetrahydromethanopterin + Glycine + H2O (R09099, EC 2.1.2.1). Catalysed by glycine hydroxymethyltransferase: glyA.
  2-Phospho-D-glycerate <=> 3-Phospho-D-glycerate (R01518, EC 5.4.2.11). Catalysed by 2,3-bisphosphoglycerate-dependent phosphoglycerate mutase: gpmA (LC705_02145), gpmA (LC705_02345).
